allComparisonData (diCenzo-GC/Tn-Core): Glycine, serine and threonine metabolism
Organism: an organism or community that the file does not name
13 reactions and 25 genes.
The model file names no subsystems; reactions are grouped by the subsystem or pathway that their identifiers have in BiGG, VMH, KEGG or MetaCyc, so a group may be only a fragment of its pathway.

- NADP + L-Homoserine ⇌ H+ + NADPH + L-Aspartate4-semialdehyde in the cytosol. L-Homoserine:NADP+ oxidoreductase (EC 1.1.1.3), encoded by smc00293. PROTEIN_ASSOCIATION:thrA;KEGG_RID:R01775;PROTEIN_CLASS:1.1.1.3
- NAD + L-Homoserine ⇌ H+ + NADH + L-Aspartate4-semialdehyde in the cytosol. L-Homoserine:NAD+ oxidoreductase (EC 1.1.1.3), encoded by smc00293. PROTEIN_ASSOCIATION:thrA;KEGG_RID:R01773;PROTEIN_CLASS:1.1.1.3
- NAD + 3-Phosphoglycerate ⇌ H+ + NADH + 3-Phosphonooxypyruvate in the cytosol. 3-Phospho-D-glycerate:NAD+ 2-oxidoreductase (EC 1.1.1.95), encoded by smc04462 or sma1838 or smc01622 or smb20113 or sma0085 or smc02045 or smc02828 or sma0510 or smc00641 or sma1347. PROTEIN_ASSOCIATION:(smc04462 or sma1838 or smc01622 or smb20113 or sma0085 or smc02045 or smc02828 or sma0510 or serA or sma1347);KEGG_RID:R01513;PROTEIN_CLASS:1.1.1.95
- 2-Oxoglutarate + phosphoserine ⇌ L-Glutamate + 3-Phosphonooxypyruvate in the cytosol. 3-Phosphoserine:2-oxoglutarate aminotransferase (EC 2.6.1.52), encoded by smc00640. PROTEIN_ASSOCIATION:serC;KEGG_RID:R04173;PROTEIN_CLASS:2.6.1.52
- L-Threonine → NH3 + 2-Oxobutyrate in the cytosol. L-threonine ammonia-lyase (EC 4.3.1.19), encoded by (smb20432 or sma1872) or smc00936. PROTEIN_ASSOCIATION:((eutB or sma1872) or ilvA);KEGG_RID:R00996;PROTEIN_CLASS:4.3.1.19
- Glycine + H2O + 5-10-Methylenetetrahydrofolate ⇌ L-Serine + Tetrahydrofolate in the cytosol. 5,10-Methylenetetrahydrofolate:glycine hydroxymethyltransferase (EC 2.1.2.1), encoded by sma2135 or smc01770. PROTEIN_ASSOCIATION:(glyA2 or glyA);KEGG_RID:R00945;PROTEIN_CLASS:2.1.2.1
- L-Serine + Indoleglycerol phosphate → H2O + Glyceraldehyde3-phosphate + L-Tryptophan in the cytosol. L-Serine hydro-lyase (adding indoleglycerol-phosphate) (EC 4.2.1.20), encoded by smc02765 and smc02766. PROTEIN_ASSOCIATION:(trpA and trpB);KEGG_RID:R02722;PROTEIN_CLASS:4.2.1.20
- Glycine + H+ + Succinyl-CoA → CoA + CO2 + 5-Aminolevulinate in the cytosol. Succinyl-CoA:glycine C-succinyl-transferase(decarboxylating) (EC 2.3.1.37), encoded by smc03104. PROTEIN_ASSOCIATION:hemA;KEGG_RID:R00830;PROTEIN_CLASS:2.3.1.37
- Glycine + Acetyl-CoA ⇌ CoA + L-2-Amino-acetoacetate in the cytosol. Succinyl-CoA:glycine C-succinyl-transferase(decarboxylating) (EC 2.3.1.29), encoded by smc01565. PROTEIN_ASSOCIATION:kbl;KEGG_RID:R00371;PROTEIN_CLASS:2.3.1.29
- L-Threonine + NAD ⇌ H+ + NADH + L-2-Amino-acetoacetate in the cytosol. L-Threonine:NAD+ oxidoreductase (EC 1.1.1.103), encoded by smc01564. PROTEIN_ASSOCIATION:tdh;KEGG_RID:R01465;PROTEIN_CLASS:1.1.1.103
- H+ + ATP + L-Aspartate ⇌ ADP + 4-Phospho-L-aspartate in the cytosol. ATP:L-aspartate 4-phosphotransferase (EC 2.7.2.4), encoded by smc02438. PROTEIN_ASSOCIATION:lysC;KEGG_RID:R00480;PROTEIN_CLASS:2.7.2.4
- NADPH + 4-Phospho-L-aspartate → NADP + Phosphate + L-Aspartate4-semialdehyde in the cytosol. L-Aspartate-4-semialdehyde:NADP+ oxidoreductase (phosphorylating) (EC 1.2.1.11), encoded by smc04410. PROTEIN_ASSOCIATION:asd;KEGG_RID:R02291;PROTEIN_CLASS:1.2.1.11
- H2O + phosphoserine → H+ + Phosphate + L-Serine in the cytosol. L-O-Phosphoserine phosphohydrolase (EC 3.1.3.3), encoded by smc01494. PROTEIN_ASSOCIATION:serB;KEGG_RID:R00582;PROTEIN_CLASS:3.1.3.3

Genes: smc00293, smc04462, sma1838, smc01622, smb20113, sma0085, smc02045, smc02828, sma0510, smc00641, sma1347, smb20432, sma1872, smc00936, smc02765, smc02766, smc00640, sma2135, smc01770, smc03104, smc01565, smc02438, smc04410, smc01564, smc01494